Benzoate degradation in Bacillus cereus F837
Subsystem of AGORA2 Bacillus cereus F837, a genome-scale metabolic model of Bacillus cereus F837, version 2.01. It holds 3 reactions and 5 genes.

- 2-Hydroxymuconate ⇌ 4-Oxalocrotonate in the cytosol. 4-oxalocrotonate tautomerase (EC 5.3.2.6), encoded by BCF_RS10070 or BCF_RS26560 or WP_001121638.1.
- cis-1,2-dihydroxycyclohexa-3,5-diene-1-carboxylate + NAD+ → Catechol + CO2 + H+ + NADH in the cytosol. 1,2-dihydrodihydroxybenzoate dehydrogenase (EC 1.3.1.25), encoded by WP_001100501.1.
- 2-Carboxy-2,5-dihydro-5-oxofuran-2-acetate + H+ → 5-Oxo-4,5-dihydrofuran-2-acetate + CO2 in the cytosol. 4-carboxymuconolactone decarboxylase (EC 4.1.1.44), encoded by WP_000536688.1.

Genes: BCF_RS10070, BCF_RS26560, WP_001121638.1, WP_001100501.1, WP_000536688.1